One subsystem of bin2.mdl (vicru93/Community-scale-metabolic-modelling-in-AD), a genome-scale metabolic model of an organism or community that the file does not name: 6 reactions.
The model file names no subsystems; reactions are grouped by the subsystem or pathway that their identifiers have in BiGG, VMH, KEGG or MetaCyc, so a group may be only a fragment of its pathway.

1. L-glutamate 5-semialdehyde dehydratase (spontaneous)
   L-Glutamate5-semialdehyde → H2O + H+ + 1-Pyrroline-5-carboxylate  (cytosol)

2. L-Proline:NADP+ 5-oxidoreductase, EC 1.5.1.2
   NADPH + 2 H+ + 1-Pyrroline-5-carboxylate → NADP + L-Proline  (cytosol)

3. rxn05129
   Phosphocreatine → Phosphate + Creatinine  (cytosol)

4. L-ornithine carboxy-lyase (putrescine-forming), EC 4.1.1.17
   Ornithine + H+ → CO2 + Putrescine  (cytosol)

5. 4-Guanidinobutanoate amidinohydrolase, EC 3.5.3.7
   Urea + GABA → H2O + 4-Guanidinobutanoate  (cytosol)

6. 4-Guanidinobutanal:NAD+ 1-oxidoreductase, EC 1.2.1.54
   4-Guanidinobutanoate + NADH + 2 H+ → H2O + NAD + 4-Guanidinobutanal  (cytosol)

Subsystem: Arginine and proline metabolism